Klebsiella pneumoniae MGH 78578 SEED model (ModelSEED/ProjectNotebooks): dTDP-rhamnose synthesis
Organism: Klebsiella pneumoniae subsp. pneumoniae MGH 78578
4 reactions and 10 genes.

1. dTTP:alpha-D-glucose-1-phosphate thymidylyltransferase, EC 2.7.7.24
   Glucose-1-phosphate + TTP <=> PPi + dTDPglucose  (cytosol)
   Genes: (peg.2496) or (peg.2502) or (peg.4326)

2. dTDPglucose 4,6-hydro-lyase, EC 4.2.1.46
   dTDPglucose => H2O + dTDP-4-oxo-6-deoxy-D-glucose  (cytosol)
   Genes: (peg.2497) or (peg.2503) or (peg.4325)

3. dTDP-4-dehydro-6-deoxy-D-glucose 3,5-epimerase, EC 5.1.3.13
   dTDP-4-oxo-6-deoxy-D-glucose <=> dTDP-4-oxo-L-rhamnose  (cytosol)
   Genes: (peg.2494) or (peg.2500)

4. dTDP-6-deoxy-L-mannose:NADP+ 4-oxidoreductase, EC 1.1.1.133
   NADP + dTDP-rhamnose <=> NADPH + H+ + dTDP-4-oxo-L-rhamnose  (cytosol)
   Genes: (peg.2495) or (peg.2501)

Genes: peg.2496, peg.2502, peg.4326, peg.2497, peg.2503, peg.4325, peg.2494, peg.2500, peg.2495, peg.2501